# 2-Oxocarboxylic acid metabolism - Pseudanabaena galeata
KEGG pathway pgx01210
Organism: Pseudanabaena galeata (Prokaryotes > Bacteria > Cyanobacteriota > Pseudanabaena)
The steps and any description are KEGG's general ones. This genome's genes are matched to them by orthology.
Only part of this genome's gene assignments is listed here.
Class: Pathway map

Valine/isoleucine biosynthesis, pyruvate => valine / 2-oxobutanoate => isoleucine (module M00019, complete in this genome)
1) Pyruvate => (S)-2-Acetolactate. (S)-2-Acetolactate + CO2 <=> 2 Pyruvate (R00226, EC 2.2.1.6). Catalysed by acetolactate synthase I/II/III large subunit: ilvB (OA858_16920); acetolactate synthase I/III small subunit: ilvN (OA858_15540).
2) (S)-2-Acetolactate <=> 3-Hydroxy-3-methyl-2-oxobutanoic acid (R05071, EC 1.1.1.86). Catalysed by ketol-acid reductoisomerase: ilvC (OA858_10375).
3) 3-Hydroxy-3-methyl-2-oxobutanoic acid => (R)-2,3-Dihydroxy-3-methylbutanoate. (R)-2,3-Dihydroxy-3-methylbutanoate + NADP+ <=> 3-Hydroxy-3-methyl-2-oxobutanoic acid + NADPH + H+ (R04440, EC 1.1.1.86). Catalysed by ketol-acid reductoisomerase: ilvC.
Alternative to steps 2-3: (S)-2-Acetolactate => (R)-2,3-Dihydroxy-3-methylbutanoate. (R)-2,3-Dihydroxy-3-methylbutanoate + NADP+ <=> (S)-2-Acetolactate + NADPH + H+ (R04439, EC 1.1.1.86). Catalysed by ketol-acid reductoisomerase: ilvC.
4) (R)-2,3-Dihydroxy-3-methylbutanoate => 3-Methyl-2-oxobutanoic acid. (R)-2,3-Dihydroxy-3-methylbutanoate <=> 3-Methyl-2-oxobutanoic acid + H2O (R04441, EC 4.2.1.9). Catalysed by dihydroxy-acid dehydratase: ilvD (OA858_19580).
5) 3-Methyl-2-oxobutanoic acid <=> L-Valine. Reaction R01214.
6) New starting compound: 2-Oxobutanoate => (S)-2-Aceto-2-hydroxybutanoate. Pyruvate + 2-Oxobutanoate <=> (S)-2-Aceto-2-hydroxybutanoate + CO2 (R08648, EC 2.2.1.6). Catalysed by acetolactate synthase I/II/III large subunit: ilvB; acetolactate synthase I/III small subunit: ilvN.
7) (S)-2-Aceto-2-hydroxybutanoate <=> (R)-3-Hydroxy-3-methyl-2-oxopentanoate (R05069, EC 1.1.1.86). Catalysed by ketol-acid reductoisomerase: ilvC.
8) (R)-3-Hydroxy-3-methyl-2-oxopentanoate => (R)-2,3-Dihydroxy-3-methylpentanoate. (R)-2,3-Dihydroxy-3-methylpentanoate + NADP+ <=> (R)-3-Hydroxy-3-methyl-2-oxopentanoate + NADPH + H+ (R05068, EC 1.1.1.86). Catalysed by ketol-acid reductoisomerase: ilvC.
9) (R)-2,3-Dihydroxy-3-methylpentanoate => (S)-3-Methyl-2-oxopentanoic acid. (R)-2,3-Dihydroxy-3-methylpentanoate <=> (S)-3-Methyl-2-oxopentanoic acid + H2O (R05070, EC 4.2.1.9). Catalysed by dihydroxy-acid dehydratase: ilvD.
10) (S)-3-Methyl-2-oxopentanoic acid <=> L-Isoleucine. Reaction R02199.

Citrate cycle, first carbon oxidation, oxaloacetate => 2-oxoglutarate (module M00010, complete in this genome)
1) Oxaloacetate + Acetyl-CoA => Citrate. Citrate + CoA <=> Acetyl-CoA + H2O + Oxaloacetate (R00351, EC 2.3.3.1). Catalysed by citrate synthase: OA858_20880.
2) Citrate => Isocitrate. Citrate <=> cis-Aconitate + H2O (R01325, EC 4.2.1.3). Catalysed by aconitate hydratase 2 / 2-methylisocitrate dehydratase: acnB (OA858_19560). Then: Isocitrate <=> cis-Aconitate + H2O (R01900, EC 4.2.1.3). Catalysed by aconitate hydratase 2 / 2-methylisocitrate dehydratase: acnB. Alternatively: Citrate <=> Isocitrate (R01324, EC 4.2.1.3). Catalysed by aconitate hydratase 2 / 2-methylisocitrate dehydratase: acnB.
3) Isocitrate => 2-Oxoglutarate. Isocitrate + NADP+ <=> Oxalosuccinate + NADPH + H+ (R01899, EC 1.1.1.42). Catalysed by isocitrate dehydrogenase: OA858_07565. Then: Oxalosuccinate <=> 2-Oxoglutarate + CO2 (R00268, EC 1.1.1.42). Catalysed by isocitrate dehydrogenase: OA858_07565. Alternatively: Isocitrate + NADP+ <=> 2-Oxoglutarate + CO2 + NADPH + H+ (R00267, EC 1.1.1.42). Catalysed by isocitrate dehydrogenase: OA858_07565.

Ornithine biosynthesis, glutamate => ornithine (module M00028, complete in this genome)
1) L-Glutamate => N-Acetyl-L-glutamate. Acetyl-CoA + L-Glutamate <=> CoA + N-Acetyl-L-glutamate (R00259, EC 2.3.1.1). Catalysed by glutamate N-acetyltransferase / amino-acid N-acetyltransferase: argJ (OA858_09225).
2) N-Acetyl-L-glutamate => N-Acetyl-L-glutamate 5-phosphate. ATP + N-Acetyl-L-glutamate <=> ADP + N-Acetyl-L-glutamate 5-phosphate (R02649, EC 2.7.2.8). Catalysed by acetylglutamate kinase: argB (OA858_04290).
3) N-Acetyl-L-glutamate 5-phosphate => N-Acetyl-L-glutamate 5-semialdehyde. N-Acetyl-L-glutamate 5-semialdehyde + Orthophosphate + NADP+ <=> N-Acetyl-L-glutamate 5-phosphate + NADPH + H+ (R03443, EC 1.2.1.38). Catalysed by N-acetyl-gamma-glutamyl-phosphate reductase: argC (OA858_07805).
4) N-Acetyl-L-glutamate 5-semialdehyde => N-Acetylornithine. N-Acetylornithine + 2-Oxoglutarate <=> N-Acetyl-L-glutamate 5-semialdehyde + L-Glutamate (R02283, EC 2.6.1.11). Catalysed by acetylornithine/N-succinyldiaminopimelate aminotransferase: OA858_04320.
5) N-Acetylornithine => L-Ornithine. N-Acetylornithine + L-Glutamate <=> L-Ornithine + N-Acetyl-L-glutamate (R02282, EC 2.3.1.35). Catalysed by glutamate N-acetyltransferase / amino-acid N-acetyltransferase: argJ.

Leucine biosynthesis, 2-oxoisovalerate => 2-oxoisocaproate (module M00432, complete in this genome)
1) 3-Methyl-2-oxobutanoic acid + Acetyl-CoA => alpha-Isopropylmalate. alpha-Isopropylmalate + CoA <=> Acetyl-CoA + 3-Methyl-2-oxobutanoic acid + H2O (R01213, EC 2.3.3.13). Catalysed by 2-isopropylmalate synthase: cimA (OA858_04860).
2) alpha-Isopropylmalate => (2R,3S)-3-Isopropylmalate. Reaction R03968 then R04001.
3) (2R,3S)-3-Isopropylmalate => 4-Methyl-2-oxopentanoate. (2R,3S)-3-Isopropylmalate + NAD+ <=> (2S)-2-Isopropyl-3-oxosuccinate + NADH + H+ (R04426, EC 1.1.1.85). Catalysed by 3-isopropylmalate dehydrogenase: leuB (OA858_08090). Then: 4-Methyl-2-oxopentanoate + CO2 <=> (2S)-2-Isopropyl-3-oxosuccinate (R01652). Non-enzymatic.

Further reactions
D-erythro-3-Methylmalate => 2-Oxobutanoate. 2-Oxobutanoate + CO2 + NADH + H+ <=> D-erythro-3-Methylmalate + NAD+ (R00994, EC 1.1.1.85). Catalysed by 3-isopropylmalate dehydrogenase: leuB.
L-Aspartate => 4-Phospho-L-aspartate. ATP + L-Aspartate <=> ADP + 4-Phospho-L-aspartate (R00480, EC 2.7.2.4). Catalysed by aspartate kinase: OA858_01390.
2-Oxoglutarate => Succinyl-CoA. 2-Oxoglutarate + CoA + NAD+ <=> Succinyl-CoA + CO2 + NADH + H+ (R08549, EC 1.2.1.105). Catalysed by dihydrolipoyl dehydrogenase: lpdA (OA858_00650).
2-Oxoadipate => Glutaryl-CoA. 2-Oxoadipate + CoA + NAD+ <=> Glutaryl-CoA + CO2 + NADH + H+ (R01933, EC 1.2.1.-). Catalysed by dihydrolipoyl dehydrogenase: lpdA.
Pyruvate => Acetyl-CoA. Pyruvate + CoA + NAD+ <=> Acetyl-CoA + CO2 + NADH + H+ (R00209, EC 1.2.1.104). Catalysed by pyruvate dehydrogenase E1 component subunit alpha: pdhA (OA858_06120); pyruvate dehydrogenase E1 component subunit beta: OA858_16260; dihydrolipoyl dehydrogenase: lpdA; pyruvate dehydrogenase E2 component (dihydrolipoyllysine-residue acetyltransferase): OA858_13125.
3-Methyl-2-oxobutanoic acid => 2-Methylpropanoyl-CoA. 3-Methyl-2-oxobutanoic acid + CoA + NAD+ <=> 2-Methylpropanoyl-CoA + CO2 + NADH + H+ (R01210, EC 1.2.1.25). Catalysed by dihydrolipoyl dehydrogenase: lpdA.
(S)-3-Methyl-2-oxopentanoic acid => (S)-2-Methylbutanoyl-CoA. (S)-3-Methyl-2-oxopentanoic acid + CoA + NAD+ <=> (S)-2-Methylbutanoyl-CoA + CO2 + NADH + H+ (R03171, EC 1.2.1.25). Catalysed by dihydrolipoyl dehydrogenase: lpdA.
(2R,3S)-3-Isopropylmalate => 4-Methyl-2-oxopentanoate. (2R,3S)-3-Isopropylmalate + NAD+ <=> 4-Methyl-2-oxopentanoate + CO2 + NADH + H+ (R10052, EC 1.1.1.85). Catalysed by 3-isopropylmalate dehydrogenase: leuB.
4-Methyl-2-oxopentanoate => 3-Methylbutanoyl-CoA. 4-Methyl-2-oxopentanoate + CoA + NAD+ <=> 3-Methylbutanoyl-CoA + CO2 + NADH + H+ (R01651, EC 1.2.1.25). Catalysed by dihydrolipoyl dehydrogenase: lpdA.

Modules complete in this genome
Valine/isoleucine biosynthesis, pyruvate => valine / 2-oxobutanoate => isoleucine (M00019)
Ornithine biosynthesis, glutamate => ornithine (M00028)
Citrate cycle, first carbon oxidation, oxaloacetate => 2-oxoglutarate (M00010)
Leucine biosynthesis, 2-oxoisovalerate => 2-oxoisocaproate (M00432)
Pyruvate oxidation, pyruvate => acetyl-CoA (M00307)
